uracil degradation I (reductive) in an organism or community that the file does not name
Subsystem of akk_GCF_018847135.1 (Zhangjyfree/fast-mic-manuscript), a genome-scale metabolic model of an organism or community that the file does not name. It holds 5 reactions and 1 gene.

- H2O + 2 H+ + 3-Ureidopropanoate => CO2 + NH3 + beta-Alanine in the cytosol. N-Carbamoyl-beta-alanine amidohydrolase (EC 3.5.1.6), encoded by NZ_CP072025_1_2512. KEGG R00905; MetaNetX MNXR96347.
- H2O + 2 H+ + 3-Ureidoisobutyrate => CO2 + NH3 + 3-Aminoisobutanoate in the cytosol. 3-Ureidoisobutyrate amidohydrolase (EC 3.5.1.6), encoded by NZ_CP072025_1_2512.
- H2O + 2 H+ + 2-Fluoro-3-ureidopropionic acid => CO2 + NH3 + alpha-Fluoro-beta-alanine in the cytosol. alpha-fluoro-beta-ureidopropionic acid amidohydrolase (EC 3.5.1.6), encoded by NZ_CP072025_1_2512. KEGG R08228; MetaNetX MNXR95504.
- H2O + 2 H+ + 3-Ureidoisobutyrate => CO2 + NH3 + D-3-Amino-isobutanoate in the cytosol. 3-Ureidoisobutyrate amidohydrolase (EC 3.5.1.6), encoded by NZ_CP072025_1_2512.
- H2O + 2 H+ + 3-Ureidoisobutyrate => CO2 + NH3 + L-3-Amino-isobutyrate in the cytosol. 3-Ureidoisobutyrate amidohydrolase (EC 3.5.1.6), encoded by NZ_CP072025_1_2512.